bin2.mdl (vicru93/Community-scale-metabolic-modelling-in-AD): Cysteine and methionine metabolism
Organism: an organism or community that the file does not name
13 reactions and 27 genes.
The model file names no subsystems; reactions are grouped by the subsystem or pathway that their identifiers have in BiGG, VMH, KEGG or MetaCyc, so a group may be only a fragment of its pathway.

1. S-Adenosyl-L-homocysteine hydrolase, EC 3.3.1.1
   H2O + S-Adenosyl-homocysteine -> Homocysteine + Adenosine  (cytosol)
   Genes: bin2_SPAdes_re-assembly_contigs.fa_assembly.RAST.CDS.1066_mRNA and bin2_SPAdes_re-assembly_contigs.fa_assembly.RAST.CDS.1066
   Rhea 21711; KEGG R00192; MetaNetX MNXR95492, MNXR138021

2. 5-Methyltetrahydropteroyltri-L-glutamate:L-homocysteine S-methyltransferase, EC 2.1.1.14
   Homocysteine + 5-Methyltetrahydropteroyltri-L-glutamate <-> L-Methionine + Tetrahydropteroyltri-L-glutamate  (cytosol)
   Genes: bin2_SPAdes_re-assembly_contigs.fa_assembly.RAST.CDS.2406 and bin2_SPAdes_re-assembly_contigs.fa_assembly.RAST.CDS.640_mRNA and bin2_SPAdes_re-assembly_contigs.fa_assembly.RAST.CDS.2407 and bin2_SPAdes_re-assembly_contigs.fa_assembly.RAST.CDS.2406_mRNA and bin2_SPAdes_re-assembly_contigs.fa_assembly.RAST.CDS.640 and bin2_SPAdes_re-assembly_contigs.fa_assembly.RAST.CDS.2407_mRNA
   Rhea 21199; KEGG R04405; MetaNetX MNXR101555, MNXR138611

3. ATP:L-methionine S-adenosyltransferase, EC 2.5.1.6
   H2O + ATP + L-Methionine -> Phosphate + PPi + S-Adenosyl-L-methionine + H+  (cytosol)
   Genes: (bin2_SPAdes_re-assembly_contigs.fa_assembly.RAST.CDS.1324 and bin2_SPAdes_re-assembly_contigs.fa_assembly.RAST.CDS.1324_mRNA) or (bin2_SPAdes_re-assembly_contigs.fa_assembly.RAST.CDS.1306_mRNA and bin2_SPAdes_re-assembly_contigs.fa_assembly.RAST.CDS.1306 and bin2_SPAdes_re-assembly_contigs.fa_assembly.RAST.CDS.559_mRNA and bin2_SPAdes_re-assembly_contigs.fa_assembly.RAST.CDS.559)
   Rhea 21083, 21081; KEGG R00177; MetaNetX MNXR101407

4. S-adenosyl-L-methionine carboxy-lyase [(5-deoxy-5-adenosyl)(3-aminopropyl)methylsulfonium-forming], EC 4.1.1.50
   S-Adenosyl-L-methionine + H+ -> CO2 + S-Adenosylmethioninamine  (cytosol)
   Rhea 15982, 15984; KEGG R00178; MetaNetX MNXR95455

5. S-Adenosylmethioninamine:putrescine 3-aminopropyltransferase, EC 2.5.1.16
   S-Adenosylmethioninamine + Putrescine -> H+ + 5-Methylthioadenosine + Spermidine  (cytosol)
   Rhea 12724; KEGG R01920; MetaNetX MNXR95860

6. S-methyl-5'-thioadenosine:phosphate S-methyl-5-thio-alpha-D-ribosyl-transferase, EC 2.4.2.28
   Phosphate + 5-Methylthioadenosine <-> Adenine + methylthioribose-1-phosphate  (cytosol)
   Genes: bin2_SPAdes_re-assembly_contigs.fa_assembly.RAST.CDS.274_mRNA and bin2_SPAdes_re-assembly_contigs.fa_assembly.RAST.CDS.274
   Rhea 11853, 11855; KEGG R01402; MetaNetX MNXR101745

7. 5-Methylthio-5-deoxy-D-ribose-1-phosphate ketol-isomerase, EC 5.3.1.23
   methylthioribose-1-phosphate <-> methylthioribulose-1-phosphate  (cytosol)
   Genes: bin2_SPAdes_re-assembly_contigs.fa_assembly.RAST.CDS.1477 and bin2_SPAdes_re-assembly_contigs.fa_assembly.RAST.CDS.1477_mRNA
   Rhea 19990, 19992; KEGG R04420; MetaNetX MNXR101759

8. S-adenosyl-L-methionine methylthioadenosine-lyase (1-aminocyclopropane-1-carboxylate-forming), EC 4.4.1.14
   H+ + 5-Methylthioadenosine + 1-Aminocyclopropane-1-carboxylate -> S-Adenosyl-L-methionine  (cytosol)
   Rhea 21745, 21747; KEGG R00179; MetaNetX MNXR95394

9. L-methionine:oxidized-thioredoxin S-oxidoreductase, EC 1.8.4.14, 1.8.4.13
   H2O + L-Methionine + trdox <-> L-Methionine S-oxide + trdrd  (cytosol)
   Genes: bin2_SPAdes_re-assembly_contigs.fa_assembly.RAST.CDS.603_mRNA and bin2_SPAdes_re-assembly_contigs.fa_assembly.RAST.CDS.603
   KEGG R02025; MetaNetX MNXR101484

10. L-methionine methanethiol-lyase (deaminating;2-oxobutanoate-forming), EC 4.4.1.11
   H2O + L-Methionine <-> NH3 + 2-Oxobutyrate + MTTL  (cytosol)
   Genes: bin2_SPAdes_re-assembly_contigs.fa_assembly.RAST.CDS.1316_mRNA and bin2_SPAdes_re-assembly_contigs.fa_assembly.RAST.CDS.1316
   Rhea 23803, 23801; KEGG R00654; MetaNetX MNXR101474

11. L-Cysteate:2-oxoglutarate aminotransferase, EC 2.6.1.1
   2-Oxoglutarate + L-Cysteate <-> L-Glutamate + 3-Sulfopyruvate  (cytosol)
   Genes: bin2_SPAdes_re-assembly_contigs.fa_assembly.RAST.CDS.2118 and bin2_SPAdes_re-assembly_contigs.fa_assembly.RAST.CDS.2234 and bin2_SPAdes_re-assembly_contigs.fa_assembly.RAST.CDS.259 and bin2_SPAdes_re-assembly_contigs.fa_assembly.RAST.CDS.259_mRNA and bin2_SPAdes_re-assembly_contigs.fa_assembly.RAST.CDS.452
   KEGG R02433; MetaNetX MNXR95161

12. L-Cysteine:2-oxoglutarate aminotransferase, EC 2.6.1.3, 2.6.1.1
   2-Oxoglutarate + L-Cysteine <-> L-Glutamate + Mercaptopyruvate  (cytosol)
   Genes: bin2_SPAdes_re-assembly_contigs.fa_assembly.RAST.CDS.2118 and bin2_SPAdes_re-assembly_contigs.fa_assembly.RAST.CDS.2234 and bin2_SPAdes_re-assembly_contigs.fa_assembly.RAST.CDS.259 and bin2_SPAdes_re-assembly_contigs.fa_assembly.RAST.CDS.259_mRNA and bin2_SPAdes_re-assembly_contigs.fa_assembly.RAST.CDS.452
   Rhea 17444; KEGG R00895; MetaNetX MNXR96990

13. O-phospho-L-serine:hydrogen-sulfide 2-amino-2-carboxyethyltransferase, EC 2.5.1.65
   H+ + H2S + phosphoserine -> Phosphate + L-Cysteine  (cytosol)
   Rhea 10255; KEGG R07274; MetaNetX MNXR110957